One subsystem of Model Exported from COBRA Toolbox (emilpaulitz/PCM), a genome-scale metabolic model of an organism or community that the file does not name: 4 reactions and 7 genes.

- 3 O2, oxygen + Protoporphyrinogen_IX → 3 Hydrogen peroxide + Protoporphyrin in the chloroplast. protoporphyrinogen-IX:oxygen oxidoreductase (EC 1.3.3.4), encoded by lcl_OU466862.2_prot_CAH2072782.1_2910.
- Protoporphyrin + Fe2+ ⇌ 2 H+, proton + Heme in the chloroplast. protoheme ferro-lyase (protoporphyrin-forming) (EC 4.98.1.1), encoded by At5g26030 or At2g30390.
- 4 H+, proton + Uroporphyrinogen_III → 4 CO2, carbon dioxide + Coproporphyrinogen_III in the chloroplast. uroporphyrinogen III decarboxylase d0 (EC 4.1.1.37), encoded by TAV2_LOCUS10824 or lcl_OU466859.2_prot_CAH2053674.1_1921 or lcl_OU466860.2_prot_CAH2058613.1_639.
- O2, oxygen + 2 H+, proton + Coproporphyrinogen_III → 2 H2O, water + 2 CO2, carbon dioxide + Protoporphyrinogen_IX in the chloroplast. coproporphyrinogen III oxidase d0 (EC 1.3.3.3), encoded by lcl_OU466857.2_prot_CAH2039021.1_3867.

Subsystem: MetaCyc:heme b biosynthesis I (aerobic)